Tryptophan metabolism in Microbacterium gubbeenense DSM 15944
Subsystem of AGORA 1.03 Microbacterium gubbeenense DSM 15944, a genome-scale metabolic model of Microbacterium gubbeenense DSM 15944. It holds 9 reactions and 9 genes.

reaction | equation | compartment | EC | gene rule | PMID
ACACT1r: Acetyl Coenzyme A C-Acetyltransferase | 2 Acetyl-CoA <=> Acetoacetyl-CoA + CoA | cytosol | 2.3.1.9 | (g.207197.CDS.787 or g.207197.CDS.1806 or g.207197.CDS.1929) or (g.207197.CDS.1806 or g.207197.CDS.1929) | -
ANS: anthranilate synthase | chorismate + L-glutamine => anthranilate + L-glutamate(1-) + H+ + pyruvate | cytosol | 4.1.3.27 | g.207197.CDS.1575 | -
ANPRT: anthranilate phosphoribosyltransferase | anthranilate + 5-Phospho-alpha-D-ribose 1-diphosphate => Diphosphate + N-(5-Phospho-D-ribosyl)anthranilate | cytosol | 2.4.2.18 | g.207197.CDS.875 | -
PRAI: phosphoribosylanthranilate isomerase | N-(5-Phospho-D-ribosyl)anthranilate <=> 1-(2-Carboxyphenylamino)-1-deoxy-D-ribulose 5-phosphate | cytosol | 5.3.1.24 | unknown gene | -
IGPS: indole-3-glycerol-phosphate synthase | 1-(2-Carboxyphenylamino)-1-deoxy-D-ribulose 5-phosphate + H+ => C-(3-Indolyl)-glycerol 3-phosphate + CO2 + H2O | cytosol | 4.1.1.48 | g.207197.CDS.94 | -
TRPS1: tryptophan synthase (indoleglycerol phosphate) | C-(3-Indolyl)-glycerol 3-phosphate + L-serine => Glyceraldehyde 3-phosphate + H2O + L-tryptophan | cytosol | 4.2.1.20 | (g.207197.CDS.905 and g.207197.CDS.801) or g.207197.CDS.847 | -
TRPS3: tryptophan synthase (indoleglycerol phosphate) | C-(3-Indolyl)-glycerol 3-phosphate => Glyceraldehyde 3-phosphate + Indole | cytosol | 4.1.2.8, 4.2.1.20 | (g.207197.CDS.905 and g.207197.CDS.801) or g.207197.CDS.847 | -
TRPS2: tryptophan synthase (indole) | Indole + L-serine => H2O + L-tryptophan | cytosol | 4.2.1.122, 4.2.1.20 | (g.207197.CDS.905 and g.207197.CDS.801) or g.207197.CDS.847 | -
ANS2: anthranilate synthase 2 | chorismate + Ammonium => anthranilate + H2O + H+ + pyruvate | cytosol | 4.1.3.27 | g.207197.CDS.1575 | -

Genes: g.207197.CDS.787, g.207197.CDS.1806, g.207197.CDS.1929, g.207197.CDS.875, g.207197.CDS.1575, g.207197.CDS.94, g.207197.CDS.905, g.207197.CDS.801, g.207197.CDS.847